One subsystem of 1403338.3 (emmamglass/PATHGENN), a genome-scale metabolic model of Porphyromonas gingivalis A7A1-28: 5 reactions and 10 genes.
The model file names no subsystems; reactions are grouped by the subsystem or pathway that their identifiers have in BiGG, VMH, KEGG or MetaCyc, so a group may be only a fragment of its pathway.
The model names genes by KEGG entries, such as pgi:PG_2171. These are probably homologs, not this organism's own genes.

reaction | equation | compartment | EC | gene rule | PMID
Glycolate dehydrogenase (NAD) | Glycolate + NAD <-> Glyoxalate + NADH + H+ | cytosol | 1.1.1.26, 1.1.1.29, 1.1.99.14 | pgi:PG_2171 or pgn:PGN_0936 | -
Aminomethyltransferase | NAD + Glycine + Tetrahydrofolate <-> NADH + CO2 + NH3 + 5-10-Methylenetetrahydrofolate | cytosol | 1.4.4.2, 1.8.1.4, 2.1.2.10 | pgn:PGN_0826 or pgn:PGN_1094 or pgi:PG_0950 or pgi:PG_1559 | -
(S)-2-Hydroxy-Acid Oxidase | O2 + Glycolate -> H2O2 + Glyoxalate | cytosol | 1.1.3.15 | saci:Sinac_1445 or bbev:BBEV_1184 | -
(2S)-ethylmalonyl-CoA epimerase | Ethylmalonyl-CoA <-> (2R)-ethylmalonyl-CoA | cytosol | 5.1.99.1 | pgi:PG_1613 | -
Nad+ Oxidoreductase | NAD + Formate -> NADH + CO2 | cytosol | 1.17.1.9, 1.2.1.2 | tos:Theos_1375 | -

Subsystem: Glyoxylate and dicarboxylate metabolism